Model Exported from COBRA Toolbox (emilpaulitz/PCM): fatty acid synthesis
Organism: an organism or community that the file does not name
42 reactions and 22 genes.

reaction | equation | compartment | EC | gene rule | PMID
ACoAC_h: A-CoA carboxylase | Adenosine 5-triphosphate + [FA0705] CoA 2:0 [Acetyl coenzyme A] + Bicarbonate → Adenosine 5-diphosphate + Orthophosphate + H+, proton + [FA0705] CoA 3:1;O2 [Malonyl-Coenzyme A] | chloroplast | 6.4.1.2 | (AtCg00500 and ATCol_0_2G42520 and ATCol_0_5G22690 and ATCol_0_5G34650) or (AtCg00500 and ATCol_0_2G42520 and ATCol_0_5G23530 and ATCol_0_5G34650) | -
ENR_NADH_h1: enoyl-(acyl carrier protein) reductase | NADH + H+, proton + [FA0706] 4:1(2E)-acp [But-2-enoyl-(acyl-carrier-protein)] → NAD+ + [FA0706] 4:0-acp [Butyryl-(acyl-carrier-protein)] | chloroplast | 1.3.1.9 | - | -
KASI_h1: ketoacyl-(ACP) synthase I | H+, proton + Malonyl-acyl-carrier-protein + [FA0706] 4:0-acp [Butyryl-(acyl-carrier-protein)] → CO2, carbon dioxide + holo-[acyl-carrier-protein] + [FA0706] 6:1;O-acp [3-Oxohexanoyl-(acyl-carrier-protein)] | chloroplast | 2.3.1.41 | ATCol_0_5G44330 | 21081696
R01626: malonyl-CoA:[acyl-carrier-protein] S-malonyltransferase | [FA0705] CoA 3:1;O2 [Malonyl-Coenzyme A] + holo-[acyl-carrier-protein] ⇌ CoA + Malonyl-acyl-carrier-protein | chloroplast | 2.3.1.39, 2.3.1.85, 2.3.1.86, 2.3.1.- | ATCol_0_2G35040 | -
KASI_h2: ketoacyl-(ACP) synthase I | H+, proton + Malonyl-acyl-carrier-protein + [FA0706] 6:0-acp [Hexanoyl-(acyl-carrier-protein)] → CO2, carbon dioxide + holo-[acyl-carrier-protein] + [FA0706] 8:1;O-acp [3-Oxooctanoyl-(acyl-carrier-protein)] | chloroplast | 2.3.1.41 | ATCol_0_5G44330 | 21081696
R08158: decanoyl-[acyl-carrier protein] hydrolase | H2O, water + [FA0706] 10:0-acp [Decanoyl-(acyl-carrier-protein)] ⇌ H+, proton + holo-[acyl-carrier-protein] + Decanoic acid | chloroplast | 3.1.2.21 | Q39473 | -
ENR_NADH_h2: enoyl-(acyl carrier protein) reductase | NADH + H+, proton + [FA0706] 6:1(2E)-acp [trans-Hex-2-enoyl-(acyl-carrier-protein)] → NAD+ + [FA0706] 6:0-acp [Hexanoyl-(acyl-carrier-protein)] | chloroplast | 1.3.1.9 | - | -
ENR_NADH_h3: enoyl-(acyl carrier protein) reductase | NADH + H+, proton + [FA0706] 8:1(2E)-acp [trans-Oct-2-enoyl-(acyl-carrier-protein)] → NAD+ + [FA0706] 8:0-acp [Octanoyl-(acyl-carrier-protein)] | chloroplast | 1.3.1.9 | - | -
KASI_h3: ketoacyl-(ACP) synthase I | H+, proton + Malonyl-acyl-carrier-protein + [FA0706] 8:0-acp [Octanoyl-(acyl-carrier-protein)] → CO2, carbon dioxide + holo-[acyl-carrier-protein] + [FA0706] 10:1;O-acp [3-Oxodecanoyl-(acyl-carrier-protein)] | chloroplast | 2.3.1.41 | ATCol_0_5G44330 | 21081696
R04014: dodecanoyl-[acyl-carrier-protein] hydrolase | H2O, water + [FA0706] 12:0-acp [Lauroyl-(acyl-carrier-protein)] ⇌ H+, proton + holo-[acyl-carrier-protein] + Dodecanoic acid | chloroplast | 3.1.2.21 | At3g25110 or At4g13050 | -
ENR_NADH_h4: enoyl-(acyl carrier protein) reductase | NADH + H+, proton + [FA0706] 10:1(2E)-acp [10:1(2E)-acp [trans-Dec-2-enoyl-(acyl-carrier-protein)]] → NAD+ + [FA0706] 10:0-acp [Decanoyl-(acyl-carrier-protein)] | chloroplast | 1.3.1.9 | - | -
KASI_h4: ketoacyl-(ACP) synthase I | H+, proton + Malonyl-acyl-carrier-protein + [FA0706] 10:0-acp [Decanoyl-(acyl-carrier-protein)] → CO2, carbon dioxide + holo-[acyl-carrier-protein] + [FA0706] 12:1;O-acp [3-Oxododecanoyl-(acyl-carrier-protein)] | chloroplast | 2.3.1.41 | ATCol_0_5G44330 | 21081696
R08157: octanoyl-[acyl-carrier protein] hydrolase | H2O, water + [FA0706] 8:0-acp [Octanoyl-(acyl-carrier-protein)] ⇌ holo-[acyl-carrier-protein] + Octanoic acid | chloroplast | 3.1.2.21 | Q39473 | -
KAR_h5: 3-oxoacyl-(acyl-carrier-protein) reductase | NADPH + H+, proton + [FA0706] 12:1;O-acp [3-Oxododecanoyl-(acyl-carrier-protein)] → NADP+ + [FA0706] 12:0;O-acp [(R)-3-Hydroxydodecanoyl-(acyl-carrier-protein)] | chloroplast | 1.1.1.100 | ATCol_0_1G32000 | -
HAD_h5: 3-hydroxyacyl-(acyl-carrier-protein) dehydratase | [FA0706] 12:0;O-acp [(R)-3-Hydroxydodecanoyl-(acyl-carrier-protein)] → H2O, water + [FA0706] 12:1(2E)-acp [trans-Dodec-2-enoyl-(acyl-carrier-protein)] | chloroplast | 4.2.1.59 | ATCol_0_2G27880 or ATCol_0_5G18040 | 19101548
FAT_h1: acyl-ACP Thioesterase | H2O, water + [FA0706] 16:0-acp [Hexadecanoyl-[acyl-carrier-protein]] → H+, proton + holo-[acyl-carrier-protein] + [FA0101] FA 16:0 | chloroplast | 3.1.2.14 | ATCol_0_1G17110 | 12061798
ENR_NADH_h5: enoyl-(acyl carrier protein) reductase | NADH + H+, proton + [FA0706] 12:1(2E)-acp [trans-Dodec-2-enoyl-(acyl-carrier-protein)] → NAD+ + [FA0706] 12:0-acp [Lauroyl-(acyl-carrier-protein)] | chloroplast | 1.3.1.9 | - | -
KASI_h5: ketoacyl-(ACP) synthase I | H+, proton + Malonyl-acyl-carrier-protein + [FA0706] 12:0-acp [Lauroyl-(acyl-carrier-protein)] → CO2, carbon dioxide + holo-[acyl-carrier-protein] + [FA0706] 14:1;O-acp [3-Oxotetradecanoyl-(acyl-carrier-protein)] | chloroplast | 2.3.1.41 | ATCol_0_5G44330 | 21081696
KAR_h6: 3-oxoacyl-(acyl-carrier-protein) reductase | NADPH + H+, proton + [FA0706] 14:1;O-acp [3-Oxotetradecanoyl-(acyl-carrier-protein)] → NADP+ + [FA0706] 14:0;O-acp [(3R)-3-Hydroxytetradecanoyl-(acyl-carrier-protein)] | chloroplast | 1.1.1.100 | ATCol_0_1G32000 | -
HAD_h6: 3-hydroxyacyl-(acyl-carrier-protein) dehydratase | [FA0706] 14:0;O-acp [(3R)-3-Hydroxytetradecanoyl-(acyl-carrier-protein)] → H2O, water + [FA0706] 14:1(2E)-acp [trans-Tetradec-2-enoyl-(acyl-carrier-protein)] | chloroplast | 4.2.1.59 | ATCol_0_2G27880 or ATCol_0_5G18040 | 19101548
FAT_h2: acyl-ACP Thioesterase | H2O, water + [FA0706] 18:0-acp [Stearoyl-(acyl-carrier-protein)] → H+, proton + holo-[acyl-carrier-protein] + [FA0101] FA 18:0 | chloroplast | 3.1.2.14 | ATCol_0_1G17110 | 12061798
ENR_NADH_h6: enoyl-(acyl carrier protein) reductase | NADH + H+, proton + [FA0706] 14:1(2E)-acp [trans-Tetradec-2-enoyl-(acyl-carrier-protein)] → NAD+ + [FA0706] 14:0-acp [Tetradecanoyl-(acyl-carrier-protein)] | chloroplast | 1.3.1.9 | - | -
KASI_h6: ketoacyl-(ACP) synthase I | H+, proton + Malonyl-acyl-carrier-protein + [FA0706] 14:0-acp [Tetradecanoyl-(acyl-carrier-protein)] → CO2, carbon dioxide + holo-[acyl-carrier-protein] + [FA0706] 16:1;O-acp [3-Oxohexadecanoyl-(acyl-carrier-protein)] | chloroplast | 2.3.1.41 | ATCol_0_5G44330 | 21081696
KAR_h7: 3-oxoacyl-(acyl-carrier-protein) reductase | NADPH + H+, proton + [FA0706] 16:1;O-acp [3-Oxohexadecanoyl-(acyl-carrier-protein)] → NADP+ + [FA0706] 16:0;O-acp [(3R)-3-Hydroxypalmitoyl-(acyl-carrier-protein)] | chloroplast | 1.1.1.100 | ATCol_0_1G32000 | -
HAD_h7: 3-hydroxyacyl-(acyl-carrier-protein) dehydratase | [FA0706] 16:0;O-acp [(3R)-3-Hydroxypalmitoyl-(acyl-carrier-protein)] → H2O, water + [FA0706] 16:1(2E)-acp [trans-Hexadec-2-enoyl-(acyl-carrier-protein)] | chloroplast | 4.2.1.59 | ATCol_0_2G27880 or ATCol_0_5G18040 | 19101548
FAT_h3: acyl-ACP Thioesterase | H2O, water + [FA0706] 18:1(9Z)-acp [Oleoyl-(acyl-carrier-protein)] → H+, proton + holo-[acyl-carrier-protein] + [FA0101] FA 18:1(9Z) | chloroplast | 3.1.2.14 | ATCol_0_1G17110 | 12061798
ENR_NADH_h7: enoyl-(acyl carrier protein) reductase | NADH + H+, proton + [FA0706] 16:1(2E)-acp [trans-Hexadec-2-enoyl-(acyl-carrier-protein)] → NAD+ + [FA0706] 16:0-acp [Hexadecanoyl-[acyl-carrier-protein]] | chloroplast | 1.3.1.9 | - | -
KASII_h: ketoacyl-(ACP) synthase II | H+, proton + Malonyl-acyl-carrier-protein + [FA0706] 16:0-acp [Hexadecanoyl-[acyl-carrier-protein]] → CO2, carbon dioxide + holo-[acyl-carrier-protein] + [FA0706] 18:1;O-acp [3-Oxostearoyl-(acyl-carrier-protein)] | chloroplast | 2.3.1.179 | - | -
KAR_h8: 3-oxoacyl-(acyl-carrier-protein) reductase | NADPH + H+, proton + [FA0706] 18:1;O-acp [3-Oxostearoyl-(acyl-carrier-protein)] → NADP+ + [FA0706] 18:0;O-acp [(R)-3-Hydroxyoctadecanoyl-(acyl-carrier-protein)] | chloroplast | 1.1.1.100 | ATCol_0_1G32000 | -
HAD_h8: 3-hydroxyacyl-(acyl-carrier-protein) dehydratase | [FA0706] 18:0;O-acp [(R)-3-Hydroxyoctadecanoyl-(acyl-carrier-protein)] → H2O, water + [FA0706] 18:1(2E)-acp [trans-Octadec-2-enoyl-(acyl-carrier-protein)] | chloroplast | 4.2.1.59 | ATCol_0_2G27880 or ATCol_0_5G18040 | 19101548
R08159: tetradecanoyl-[acyl-carrier protein] hydrolase | H2O, water + [FA0706] 14:0-acp [Tetradecanoyl-(acyl-carrier-protein)] → holo-[acyl-carrier-protein] + Tetradecanoic acid | chloroplast | 3.1.2.14 | At3g25110 or At4g13050 | -
ENR_NADH_h8: enoyl-(acyl carrier protein) reductase | NADH + H+, proton + [FA0706] 18:1(2E)-acp [trans-Octadec-2-enoyl-(acyl-carrier-protein)] → NAD+ + [FA0706] 18:0-acp [Stearoyl-(acyl-carrier-protein)] | chloroplast | 1.3.1.9 | - | -
SAD_h: stearoyl-(acyl-carrier-protein) 9-desaturase | O2, oxygen + 2 H+, proton + 2 Reduced ferredoxin + [FA0706] 18:0-acp [Stearoyl-(acyl-carrier-protein)] → 2 H2O, water + 2 Oxidized ferredoxin + [FA0706] 18:1(9Z)-acp [Oleoyl-(acyl-carrier-protein)] | chloroplast | 1.14.19.2 | ATCol_0_1G41690 or ATCol_0_2G48030 or ATCol_0_3G11580 or ATCol_0_3G11590 or ATCol_0_3G11600 or ATCol_0_5G23370 or ATCol_0_5G23380 | 17072561
KAR_h1: 3-oxoacyl-(acyl-carrier-protein) reductase | NADPH + H+, proton + [FA0706] 4:0-acp [Acetoacetyl-(acyl-carrier-protein)] → NADP+ + [FA0706] 4:0;3OH-acp [(3R)-3-Hydroxybutanoyl-(acyl-carrier-protein)] | chloroplast | 1.1.1.100 | ATCol_0_1G32000 | -
HAD_h1: 3-hydroxyacyl-(acyl-carrier-protein) dehydratase | [FA0706] 4:0;3OH-acp [(3R)-3-Hydroxybutanoyl-(acyl-carrier-protein)] → H2O, water + [FA0706] 4:1(2E)-acp [But-2-enoyl-(acyl-carrier-protein)] | chloroplast | 4.2.1.59 | ATCol_0_2G27880 or ATCol_0_5G18040 | 19101548
KAR_h2: 3-oxoacyl-(acyl-carrier-protein) reductase | NADPH + H+, proton + [FA0706] 6:1;O-acp [3-Oxohexanoyl-(acyl-carrier-protein)] → NADP+ + [FA0706] 6:0;O-acp [(R)-3-Hydroxyhexanoyl-(acyl-carrier-protein)] | chloroplast | 1.1.1.100 | ATCol_0_1G32000 | -
HAD_h2: 3-hydroxyacyl-(acyl-carrier-protein) dehydratase | [FA0706] 6:0;O-acp [(R)-3-Hydroxyhexanoyl-(acyl-carrier-protein)] → H2O, water + [FA0706] 6:1(2E)-acp [trans-Hex-2-enoyl-(acyl-carrier-protein)] | chloroplast | 4.2.1.59 | ATCol_0_2G27880 or ATCol_0_5G18040 | 19101548
KAR_h3: 3-oxoacyl-(acyl-carrier-protein) reductase | NADPH + H+, proton + [FA0706] 8:1;O-acp [3-Oxooctanoyl-(acyl-carrier-protein)] → NADP+ + [FA0706] 8:1;O-acp [(3R)-3-Hydroxyoctanoyl-(acyl-carrier-protein)] | chloroplast | 1.1.1.100 | ATCol_0_1G32000 | -
HAD_h3: 3-hydroxyacyl-(acyl-carrier-protein) dehydratase | [FA0706] 8:1;O-acp [(3R)-3-Hydroxyoctanoyl-(acyl-carrier-protein)] → H2O, water + [FA0706] 8:1(2E)-acp [trans-Oct-2-enoyl-(acyl-carrier-protein)] | chloroplast | 4.2.1.59 | ATCol_0_2G27880 or ATCol_0_5G18040 | 19101548
KAR_h4: 3-oxoacyl-(acyl-carrier-protein) reductase | NADPH + H+, proton + [FA0706] 10:1;O-acp [3-Oxodecanoyl-(acyl-carrier-protein)] → NADP+ + [FA0706] 10:0;O-acp [(R)-3-Hydroxydecanoyl-(acyl-carrier-protein)] | chloroplast | 1.1.1.100 | ATCol_0_1G32000 | -
HAD_h4: 3-hydroxyacyl-(acyl-carrier-protein) dehydratase | [FA0706] 10:0;O-acp [(R)-3-Hydroxydecanoyl-(acyl-carrier-protein)] → H2O, water + [FA0706] 10:1(2E)-acp [10:1(2E)-acp [trans-Dec-2-enoyl-(acyl-carrier-protein)]] | chloroplast | 4.2.1.59 | ATCol_0_2G27880 or ATCol_0_5G18040 | 19101548
KASIII_h: ketoacyl-(ACP) synthase III | [FA0705] CoA 2:0 [Acetyl coenzyme A] + H+, proton + Malonyl-acyl-carrier-protein → CoA + CO2, carbon dioxide + [FA0706] 4:0-acp [Acetoacetyl-(acyl-carrier-protein)] | chloroplast | 2.3.1.180 | ATCol_0_1G54270 | 20547590

Genes: ATCol_0_2G35040, AtCg00500, ATCol_0_2G42520, ATCol_0_5G22690, ATCol_0_5G34650, ATCol_0_5G23530, ATCol_0_1G17110, ATCol_0_2G27880, ATCol_0_5G18040, ATCol_0_1G32000, ATCol_0_5G44330, ATCol_0_1G54270, ATCol_0_1G41690, ATCol_0_2G48030, ATCol_0_3G11580, ATCol_0_3G11590, ATCol_0_3G11600, ATCol_0_5G23370, ATCol_0_5G23380, Q39473, At3g25110, At4g13050